L-leucine degradation I in an organism or community that the file does not name
Subsystem of ecoli_k12-draft (kshitijtandon/fisabio-gapseq-workshop), a genome-scale metabolic model of an organism or community that the file does not name. It holds 11 reactions and 5 genes.

1. L-Leucine:2-oxoglutarate aminotransferase (rxn00806_c0), EC 2.6.1.42
   2-Oxoglutarate + L-Leucine <-> L-Glutamate + 4MOP  (cytosol)
   Genes: YP_026247.1

2. L-Valine:2-oxoglutarate aminotransferase (rxn00903_c0), EC 2.6.1.42
   2-Oxoglutarate + L-Valine <-> L-Glutamate + 3-Methyl-2-oxobutanoate  (cytosol)
   Genes: YP_026247.1

3. L-Isoleucine:2-oxoglutarate aminotransferase (rxn01575_c0), EC 2.6.1.42
   2-Oxoglutarate + L-Isoleucine <-> L-Glutamate + 3MOP  (cytosol)
   Genes: YP_026247.1

4. (S)-3-methyl-2-oxopentanoate:NAD+ 2-oxidoreductase (CoA-methylbutanoylating) (rxn02269_c0), EC 1.2.1.25
   NAD + CoA + 3MOP -> CO2 + NADH + 2-Methylbutyryl-CoA  (cytosol)
   Genes: NP_414658.1 and NP_415255.1

5. 3-methyl-2-oxobutanoate:NAD+ oxidoreductase (CoA-mehtylpropanoylating) (rxn00899_c0), EC 1.2.1.25
   NAD + CoA + 3-Methyl-2-oxobutanoate -> CO2 + NADH + Isobutyryl-CoA  (cytosol)
   Genes: NP_414658.1 and NP_415255.1

6. 4-methyl-2-oxopentanoate:NAD+ oxidoreductase (CoA-mehtylpropanoylating) (rxn01207_c0), EC 1.2.1.25
   NAD + CoA + 4MOP -> CO2 + NADH + Isovaleryl-CoA  (cytosol)
   Genes: NP_414658.1 and NP_415255.1

7. 3-Methylbutanoyl-CoA:(acceptor) 2,3-oxidoreductase (rxn02866_c0), EC 1.3.8.4
   H+ + FAD + Isovaleryl-CoA -> FADH2 + Dimethylacryloyl-CoA  (cytosol)
   Genes: NP_418608.6

8. 3-Methylcrotonoyl-CoA:carbon-dioxide ligase (ADP-forming) (rxn02889_c0), EC 6.4.1.4
   ATP + H2CO3 + Dimethylacryloyl-CoA -> Phosphate + H+ + ADP + 3-Methylglutaconyl-CoA  (cytosol)
   Genes: NP_417722.1

9. (S)-3-Hydroxy-3-methylglutaryl-CoA hydro-lyase (trans-3-methylglutaconyl-CoA-forming) (rxn01504_c0), EC 4.2.1.18
   HMG-CoA <-> H2O + 3-Methylglutaconyl-CoA  (cytosol)

10. (S)-3-hydroxy-3-methylglutaryl-CoA acetoacetate-lyase (acetyl-CoA-forming) (rxn00991_c0), EC 4.1.3.4
   HMG-CoA -> Acetyl-CoA + Acetoacetate  (cytosol)

11. 3-hydroxy-3-(4-methylpent-3-en-1-yl)glutaryl-CoA acetate-lyase (7-methyl-3-oxooct-6-enoyl-CoA-forming) (rxn07879_c0), EC 4.1.3.4
   3-Hydroxy-3-(4-methylpent-3-en-1-yl)glutaryl-CoA <-> Acetate + 7-Methyl-3-oxo-6-octenoyl-CoA  (cytosol)

Genes: YP_026247.1, NP_414658.1, NP_415255.1, NP_418608.6, NP_417722.1